Path2Models BMID000000140480: Cyanoamino acid metabolism
Organism: Streptococcus suis ST3
5 reactions and 9 genes.
The model assigns no subsystems; reactions are grouped by the KEGG pathway of their KEGG reaction, so a group may be only a fragment of its pathway. Arrows are two-way because the pipeline did not curate directions.

reaction | equation | compartment | EC | gene rule | PMID
5,10-Methylenetetrahydrofolate:glycine hydroxymethyltransferase | (6R)-5,10-methylenetetrahydrofolate + H2O + glycine <=> L-serine + (6S)-5,6,7,8-tetrahydrofolate | intracellular | 2.1.2.1 | SSUST3_0986 or MetaCyc_GHXD_939_MONOMER or MetaCyc_GHXD_1012_MONOMER | -
RXN-5341.c | H2O + linamarin <=> beta-D-glucose + 2-hydroxy-2-methylpropanenitrile | intracellular | 3.2.1.21 | MetaCyc_GHXD_215_MONOMER or MetaCyc_GHXD_1939_MONOMER | -
RXN-9674.c | beta-D-glucose + (2R)-2-hydroxy-2-methylbutanenitrile <=> lotaustralin + H2O | intracellular | 3.2.1.21 | MetaCyc_GHXD_215_MONOMER or MetaCyc_GHXD_1939_MONOMER | -
L-aspartate:ammonia ligase (AMP-forming) | H(+) + diphosphate(3-) + AMP + L-asparagine zwitterion <=> NH4(+) + ATP + L-aspartate(1-) | intracellular | 6.3.1.1, 6.3.5.4 | SSUST3_0489 or SSUST3_0353 or MetaCyc_GHXD_528_MONOMER | -
L-Asparagine amidohydrolase | NH4(+) + L-aspartate(1-) <=> L-asparagine zwitterion + H2O | intracellular | 3.5.1.1, 3.5.1.38, 3.5.5.4 | SSUST3_0353 or SSUST3_0489 or MetaCyc_GHXD_380_MONOMER | -

Genes: SSUST3_0489, SSUST3_0353, MetaCyc_GHXD_528_MONOMER, MetaCyc_GHXD_380_MONOMER, SSUST3_0986, MetaCyc_GHXD_939_MONOMER, MetaCyc_GHXD_1012_MONOMER, MetaCyc_GHXD_215_MONOMER, MetaCyc_GHXD_1939_MONOMER